One subsystem of SRR9274730.asm1 (Gibbons-Lab/2021_microbiome_course_data), a genome-scale metabolic model of an organism or community that the file does not name: 8 reactions and 2 genes.
The model file names no subsystems; reactions are grouped by the subsystem or pathway that their identifiers have in BiGG, VMH, KEGG or MetaCyc, so a group may be only a fragment of its pathway.

reaction | equation | compartment | EC | gene rule | PMID
Carboxymycobactin secretion  to periplasm | Carboxymycobactin T (R=8 carbon, final carbon is carboxyl group) [cytosol] + H+ [periplasm] -> Carboxymycobactin T (R=8 carbon, final carbon is carboxyl group) [periplasm] + H+ [cytosol] | several | - | - | -
Carboxymycobactin secretion  to extracellular | Carboxymycobactin T (R=8 carbon, final carbon is carboxyl group) [periplasm] + H+ [periplasm] -> Carboxymycobactin T (R=8 carbon, final carbon is carboxyl group) [extracellular space] + H+ [cytosol] | several | - | - | -
Iron transport from ferric dicitrate via ABC system  periplasm | ATP [cytosol] + Fe(III)dicitrate [periplasm] + H2O [cytosol] -> ADP [cytosol] + Fe(III)dicitrate [cytosol] + H+ [cytosol] + Phosphate [cytosol] | several | - | k141_124_11 | -
Ferric dicitrate chelation | 2 Citrate + Iron (Fe3+) <-> Fe(III)dicitrate | cytosol | - | none (spontaneous) | -
Ferrypioverdine  Pputida specific  Ton dependent transport | Ferrypyoverdine P putida KT2440 specific [extracellular space] + H+ [periplasm] -> Ferrypyoverdine P putida KT2440 specific [periplasm] + H+ [cytosol] | several | - | - | -
Ferrypyoverdine  dissociation reduction  Pputida specific | 2 Ferrypyoverdine P putida KT2440 specific + Reduced pyrroloquinoline-quinone <-> 2 Fe2+ + 2 H+ + Pyrroloquinoline-quinone + 2 Pyoverdine P putida specific | periplasm | - | - | -
Pyoverdine export system | ATP [cytosol] + H2O [cytosol] + Pyoverdine P putida specific [periplasm] -> ADP [cytosol] + H+ [cytosol] + Phosphate [cytosol] + Pyoverdine P putida specific [extracellular space] | several | - | k141_2_15 | -
Ferripyoverdine complex formation  P putida KT2440 specific | Iron (Fe3+) + Pyoverdine P putida specific <-> Ferrypyoverdine P putida KT2440 specific | extracellular space | - | none (spontaneous) | -

Genes: k141_124_11, k141_2_15

Subsystem: Iron uptake and metabolism